Butanoate metabolism in Latilactobacillus sakei
Subsystem of Lactobacillus sakei strain J54 (Tjmoutinho/Lactobacillus), a genome-scale metabolic model of Latilactobacillus sakei. It holds 3 reactions and 2 genes.
The model file names no subsystems; reactions are grouped by the subsystem or pathway that their identifiers have in BiGG, VMH, KEGG or MetaCyc, so a group may be only a fragment of its pathway.

1. (R,R)-Butane-2,3-diol:NAD+ oxidoreductase, EC 1.1.1.4
   NAD + BDOH <-> NADH + H+ + ACTN  (cytosol)
   Genes: 1599__SBML_DOTGSBML_DOT__peg_._308

2. (R)-Acetoin racemase, EC 5.1.2.4
   ACTN <-> (S)-Acetoin  (cytosol)
   Genes: 1599__SBML_DOTGSBML_DOT__peg_._743

3. Acetoin:NAD+ oxidoreductase, EC 1.1.1.-, 1.1.1.304, 1.1.1.5
   NAD + ACTN <-> NADH + H+ + DTYL  (cytosol)
   Genes: 1599__SBML_DOTGSBML_DOT__peg_._308

Genes: 1599__SBML_DOTGSBML_DOT__peg_._308, 1599__SBML_DOTGSBML_DOT__peg_._743